Organism: Homo sapiens
Category: Metabolic

Summary
A triglyceride (TG, triacylglycerol, TAG, or triacylglyceride) is an ester derived from glycerol and three fatty acids. Triglycerides are the main constituents of body fat in humans and other animals, as well as vegetable fat. They are also present in the blood to enable the bidirectional transference of adipose fat and blood glucose from the liver, and are a major component of human skin oils. (Wikipedia) De novo biosynthesis of triglycerides is also known as the phosphatidic acid pathway, and it is mainly associated with the liver and adipose tissue. All membrane-localized enzymes are coloured dark green in the image. First, dihydroxyacetone phosphate (or glycerone phosphate) from glycolysis is used by the cytosolic enzyme glycerol-3-phosphate dehydrogenase [NAD(+)] to synthesize sn-glycerol 3-phosphate. Second, the mitochondrial outer membrane enzyme glycerol-3-phosphate acyltransferase esterifies an acyl-group to the sn-1 position of sn-glycerol 3-phosphate to form 1-acyl-sn-glycerol 3-phosphate (lysophosphatidic acid or LPA). The next three steps are localized to the endoplasmic reticulum membrane. The enzyme 1-acyl-sn-glycerol-3-phosphate acyltransferase converts LPA into phosphatidic acid (1,2-diacyl-sn-glycerol 3-phosphate) by esterifying an acyl-group to the sn-2 position of the glycerol backbone. Next, magnesium-dependent phosphatidate phosphatase catalyzes the conversion of phosphatidic acid into diacylglycerol. Last, the enzyme diacylglycerol O-acyltransferase synthesizes triacylglycerol from diacylglycerol and a fatty acyl-CoA.

Proteins
Glycerol-3-phosphate acyltransferase 1, mitochondrial (GPAM, Q9HCL2); Glycerol-3-phosphate dehydrogenase [NAD(+)], cytoplasmic (GPD1, P21695); 1-acyl-sn-glycerol-3-phosphate acyltransferase alpha (AGPAT1, Q99943); Diacylglycerol O-acyltransferase 1 (DGAT1, O75907); Phosphatidate phosphatase LPIN1 (LPIN1, Q14693)

Metabolites
Coenzyme A; DG(14:1(9Z)/18:3(6Z,9Z,12Z)/0:0); Dihydroxyacetone phosphate; Erucoyl-CoA; Glycerol 3-phosphate; Hydrogen Ion; LPA(14:1(9Z)/0:0); Myristoleoyl-CoA; NAD; NADH; PA(14:1(9Z)/18:3(6Z,9Z,12Z)); Phosphate; TG(14:1(9Z)/18:3(6Z,9Z,12Z)/22:1(13Z)); Water; gamma-Linolenoyl-CoA

Reactions and transport
1. NADH + Dihydroxyacetone phosphate + Hydrogen Ion => NAD + Glycerol 3-phosphate; enzyme: Glycerol-3-phosphate dehydrogenase [NAD(+)], cytoplasmic (GPD1)
2. Myristoleoyl-CoA + Glycerol 3-phosphate => Coenzyme A + LPA(14:1(9Z)/0:0); enzyme: Glycerol-3-phosphate acyltransferase 1, mitochondrial (GPAM)
3. gamma-Linolenoyl-CoA + LPA(14:1(9Z)/0:0) => Coenzyme A + PA(14:1(9Z)/18:3(6Z,9Z,12Z)); enzyme: 1-acyl-sn-glycerol-3-phosphate acyltransferase alpha (AGPAT1)
4. Water + PA(14:1(9Z)/18:3(6Z,9Z,12Z)) => DG(14:1(9Z)/18:3(6Z,9Z,12Z)/0:0) + Phosphate; enzyme: Phosphatidate phosphatase LPIN1 (LPIN1)
5. DG(14:1(9Z)/18:3(6Z,9Z,12Z)/0:0) + Erucoyl-CoA => Coenzyme A + TG(14:1(9Z)/18:3(6Z,9Z,12Z)/22:1(13Z)); enzyme: Diacylglycerol O-acyltransferase 1 (DGAT1)

Linked pathways
Glycolysis via Dihydroxyacetone phosphate

References
PMID 18238778, PMID 21873652, PMID 16214399, PMID 8944226, PMID 24549054, PMID 7772607, PMID 14702039, PMID 17974005

Pathway: De Novo Triacylglycerol Biosynthesis TG(14:1(9Z)/18:3(6Z,9Z,12Z)/22:1(13Z)) (SMP0020965, PW021840)